Exchange and demand reactions in Helicobacter pylori 26695
Subsystem of OptFlux repository model iIT341, a genome-scale metabolic model of Helicobacter pylori 26695. It holds 77 reactions.

Boundary reactions, cytosol, leaves the system: 4-hydroxy-5-methyl-3(2H)-furanone.
Boundary reactions, extraorganism, leaves the system: acrylamide; Acetate; Acetoacetate; Acetaldehyde; acetamide; Adenine; Adenosine; 2-Oxoglutarate; L-Asparagine; L-Aspartate; Citrate; CO2; L-Cysteine; Cytidine; Deoxyadenosine; Deoxycytidine; Deoxyuridine; Ethanol; Formate; Fumarate; D-Galactose; D-Glucose; L-Glutamine; L-Glutamate; Glycine; Guanosine; Guanine; H2; carbonic acid; H2O; Hypoxanthine; L-Lactate; L-Lysine; L-Malate; Sodium; nickel; NMN; Nitrite; Nitrate; Nitric oxide; Ornithine; Orotate; L-Phenylalanine; L-Proline; Pyruvate; D-Serine; L-Serine; Succinate; L-Threonine; Thymidine; L-Tryptophan; L-Tyrosine; Uracil; Urea; Uridine; Xanthine.
Boundary reactions, extraorganism, both ways: D-Alanine; L-Alanine; L-Arginine; Fe2+; Fe3+; H+; L-Histidine; L-Isoleucine; L-Leucine; L-Methionine; Ammonium; Protoheme; Phosphate; Pimelate; Sulfate; Thiamin; L-Valine.
Boundary reactions, extraorganism, enters the system: O2.
Boundary reactions, cytosol, both ways: S-Adenosyl-L-homocysteine; S-Adenosyl-4-methylthio-2-oxobutanoate.